AGORA2 Campylobacter showae CSUNSWCD: Galactose metabolism
Organism: Campylobacter showae CSUNSWCD
3 reactions and 4 genes.

- 2-Dehydro-3-deoxy-D-galactonate 6-phosphate <=> Glyceraldehyde 3-phosphate + Pyruvate in the cytosol. 2-dehydro-3-deoxy-6-phosphogalactonate aldolase (EC 4.1.2.21), encoded by g.25852.CDS.1060.
- D-Glucose 1-phosphate + proton + UTP <=> Diphosphate + UDPglucose in the cytosol. UTP-Glucose-1-Phosphate Uridylyltransferase (EC 2.7.7.9), encoded by g.25852.CDS.718.
- UDPglucose <=> UDP-D-galactose(2-) in the cytosol. UDPglucose 4-Epimerase (EC 5.1.3.2), encoded by g.25852.CDS.2046 or g.25852.CDS.597.

Genes: g.25852.CDS.1060, g.25852.CDS.718, g.25852.CDS.2046, g.25852.CDS.597